Path2Models BMID000000140720: Fatty acid degradation
Organism: Mycobacterium bovis (strain BCG / Pasteur 1173P2)
39 reactions and 93 genes.
The model assigns no subsystems; reactions are grouped by the KEGG pathway of their KEGG reaction, so a group may be only a fragment of its pathway. Arrows are two-way because the pipeline did not curate directions.

1. (S)-3-Hydroxybutanoyl-CoA hydro-lyase, EC 4.2.1.-, 4.2.1.116, 4.2.1.17, 4.2.1.55
   H2O + crotonoyl-CoA(4-) <-> (S)-3-hydroxybutanoyl-CoA(4-)  (intracellular)
   Genes: BCG_0495c or BCG_0679c or BCG_0722 or BCG_0724 or BCG_0912 or BCG_0957 or BCG_1025c or BCG_1128c or BCG_1129c or BCG_1203c or BCG_1204c or BCG_1533 or BCG_1974c or BCG_2504 or BCG_2692 or BCG_2851 or BCG_3063c or BCG_3445 or BCG_3579 or BCG_3614 or BCG_3836 or MetaCyc_GJW7_1218_MONOMER
   KEGG R03026

2. (S)-3-Hydroxybutanoyl-CoA:NAD+ oxidoreductase, EC 1.1.1.157, 1.1.1.211, 1.1.1.35
   H(+) + NADH(2-) + acetoacetyl-CoA(4-) <-> (S)-3-hydroxybutanoyl-CoA(4-) + NAD(+)  (intracellular)
   Genes: BCG_0912 or BCG_0508 or BCG_1754
   KEGG R01975

3. (S)-3-Hydroxybutanoyl-CoA 3-epimerase, EC 5.1.2.3
   (R)-3-hydroxybutanoyl-CoA(4-) <-> (S)-3-hydroxybutanoyl-CoA(4-)  (intracellular)
   Genes: BCG_0912
   KEGG R03276

4. (S)-hydroxyhexanoyl-CoA:NAD+ oxidoreductase, EC 1.1.1.211, 1.1.1.35
   H(+) + NADH(2-) + 3-oxohexanoyl-CoA <-> (S)-3-hydroxyhexanoyl-CoA + NAD(+)  (intracellular)
   Genes: BCG_0912
   KEGG R04748

5. (S)-Hydroxyhexanoyl-CoA hydro-lyase, EC 4.2.1.-, 4.2.1.17, 4.2.1.74
   H2O + trans-hex-2-enoyl-CoA <-> (S)-3-hydroxyhexanoyl-CoA  (intracellular)
   Genes: BCG_0495c or BCG_0679c or BCG_0722 or BCG_0724 or BCG_0912 or BCG_0957 or BCG_1025c or BCG_1128c or BCG_1129c or BCG_1203c or BCG_1204c or BCG_1533 or BCG_1974c or BCG_2504 or BCG_2692 or BCG_2851 or BCG_3063c or BCG_3445 or BCG_3579 or BCG_3614 or BCG_3836
   KEGG R04749

6. (S)-hydroxyoctanoyl-CoA:NAD+ oxidoreductase, EC 1.1.1.211, 1.1.1.35
   H(+) + NADH(2-) + 3-oxooctanoyl-CoA <-> (S)-3-hydroxyoctanoyl-CoA + NAD(+)  (intracellular)
   Genes: BCG_0912
   KEGG R04745

7. (S)-Hydroxyoctanoyl-CoA hydro-lyase, EC 4.2.1.17, 4.2.1.74
   H2O + trans-oct-2-enoyl-CoA <-> (S)-3-hydroxyoctanoyl-CoA  (intracellular)
   Genes: BCG_0495c or BCG_0679c or BCG_0722 or BCG_0724 or BCG_0912 or BCG_0957 or BCG_1025c or BCG_1128c or BCG_1129c or BCG_1203c or BCG_1204c or BCG_1533 or BCG_1974c or BCG_2504 or BCG_2692 or BCG_2851 or BCG_3063c or BCG_3445 or BCG_3579 or BCG_3614 or BCG_3836
   KEGG R04746

8. (S)-hydroxydecanoyl-CoA:NAD+ oxidoreductase, EC 1.1.1.211, 1.1.1.35
   H(+) + NADH(2-) + 3-oxodecanoyl-CoA <-> (S)-3-hydroxydecanoyl-CoA + NAD(+)  (intracellular)
   Genes: BCG_0912
   KEGG R04743

9. (S)-Hydroxydecanoyl-CoA hydro-lyase, EC 4.2.1.17, 4.2.1.74
   H2O + trans-dec-2-enoyl-CoA <-> (S)-3-hydroxydecanoyl-CoA  (intracellular)
   Genes: BCG_0495c or BCG_0679c or BCG_0722 or BCG_0724 or BCG_0912 or BCG_0957 or BCG_1025c or BCG_1128c or BCG_1129c or BCG_1203c or BCG_1204c or BCG_1533 or BCG_1974c or BCG_2504 or BCG_2692 or BCG_2851 or BCG_3063c or BCG_3445 or BCG_3579 or BCG_3614 or BCG_3836 or MetaCyc_GJW7_1218_MONOMER or MetaCyc_GJW7_501_MONOMER or MetaCyc_GJW7_686_MONOMER or MetaCyc_GJW7_732_MONOMER or MetaCyc_GJW7_734_MONOMER or MetaCyc_GJW7_972_MONOMER or MetaCyc_GJW7_1042_MONOMER or MetaCyc_GJW7_1148_MONOMER or MetaCyc_GJW7_1149_MONOMER or MetaCyc_GJW7_1223_MONOMER or MetaCyc_GJW7_1224_MONOMER or MetaCyc_GJW7_1558_MONOMER or MetaCyc_GJW7_2000_MONOMER or MetaCyc_GJW7_2538_MONOMER or MetaCyc_GJW7_2732_MONOMER or MetaCyc_GJW7_2890_MONOMER or MetaCyc_GJW7_3104_MONOMER or MetaCyc_GJW7_3488_MONOMER or MetaCyc_GJW7_3622_MONOMER or MetaCyc_GJW7_3657_MONOMER or MetaCyc_GJW7_3886_MONOMER
   KEGG R04744

10. (S)-3-hydroxydodecanoyl-CoA:NAD+ oxidoreductase, EC 1.1.1.211, 1.1.1.35
   H(+) + NADH(2-) + 3-oxolauroyl-CoA <-> (S)-3-hydroxylauroyl-CoA + NAD(+)  (intracellular)
   Genes: BCG_0912
   KEGG R04741

11. (S)-3-Hydroxydodecanoyl-CoA hydro-lyase, EC 4.2.1.17, 4.2.1.74
   H2O + trans-dodec-2-enoyl-CoA(4-) <-> (S)-3-hydroxylauroyl-CoA  (intracellular)
   Genes: BCG_0495c or BCG_0679c or BCG_0722 or BCG_0724 or BCG_0912 or BCG_0957 or BCG_1025c or BCG_1128c or BCG_1129c or BCG_1203c or BCG_1204c or BCG_1533 or BCG_1974c or BCG_2504 or BCG_2692 or BCG_2851 or BCG_3063c or BCG_3445 or BCG_3579 or BCG_3614 or BCG_3836
   KEGG R04170

12. primary_alcohol:NAD+ oxidoreductase, EC 1.1.1.1, 1.1.1.71
   H(+) + NADH(2-) + aldehyde <-> NAD(+) + a primary alcohol  (intracellular)
   Genes: BCG_0198c or BCG_0813c or BCG_1582 or BCG_1898 or BCG_3111 or MetaCyc_GJW7_203_MONOMER or MetaCyc_GJW7_824_MONOMER or MetaCyc_GJW7_1607_MONOMER or MetaCyc_GJW7_1924_MONOMER
   KEGG R00623, R07326

13. Alkane,reduced-rubredoxin:oxygen 1-oxidoreductase, EC 1.14.15.3
   A + dioxygen + a reduced rubredoxin <-> H2O + an oxidized rubredoxin + a primary alcohol  (intracellular)
   Genes: BCG_3281c
   KEGG R02281

14. Fatty acid,reduced rubredoxin:oxygen oxidoreductase (omega-hydroxylating), EC 1.14.15.3
   H2O + an oxidized rubredoxin + omega-hydroxy fatty acid <-> dioxygen + a reduced rubredoxin + fatty acid anion  (intracellular)
   Genes: BCG_3281c
   KEGG R01347

15. rubredoxin:NAD+ oxidoreductase, EC 1.18.1.1, 1.18.1.3, 1.18.1.4
   H(+) + 2 a reduced rubredoxin + NAD(+) <-> NADH(2-) + 2 an oxidized rubredoxin  (intracellular)
   KEGG R02000

16. (S)-3-Hydroxytetradecanoyl-CoA:NAD+ oxidoreductase, EC 1.1.1.211, 1.1.1.35
   H(+) + NADH(2-) + 3-oxotetradecanoyl-CoA <-> (S)-3-hydroxytetradecanoyl-CoA + NAD(+)  (intracellular)
   Genes: BCG_0912
   KEGG R04739

17. (S)-3-Hydroxytetradecanoyl-CoA hydro-lyase, EC 4.2.1.17, 4.2.1.74
   H2O + trans-tetradec-2-enoyl-CoA <-> (S)-3-hydroxytetradecanoyl-CoA  (intracellular)
   Genes: BCG_0495c or BCG_0679c or BCG_0722 or BCG_0724 or BCG_0912 or BCG_0957 or BCG_1025c or BCG_1128c or BCG_1129c or BCG_1203c or BCG_1204c or BCG_1533 or BCG_1974c or BCG_2504 or BCG_2692 or BCG_2851 or BCG_3063c or BCG_3445 or BCG_3579 or BCG_3614 or BCG_3836
   KEGG R04740

18. Aldehyde:NAD+ oxidoreductase, EC 1.2.1.3, 1.2.1.5
   H2O + aldehyde + NAD(+) <-> 2 H(+) + NADH(2-) + fatty acid anion  (intracellular)
   Genes: BCG_0183 or BCG_0259c or BCG_0498 or BCG_0820 or BCG_2880c or BCG_3322 or BCG_3358 or MetaCyc_GJW7_188_MONOMER or MetaCyc_GJW7_263_MONOMER or MetaCyc_GJW7_264_MONOMER or MetaCyc_GJW7_831_MONOMER or MetaCyc_GJW7_504_MONOMER or MetaCyc_GJW7_2920_MONOMER
   KEGG R00538, R00631

19. Fatty acid,reduced-flavoprotein:oxygen oxidoreductase (omega-hydroxylating), EC 1.14.15.3
   H2O + an oxidized flavoprotein + omega-hydroxy fatty acid <-> a reduced flavoprotein + dioxygen + fatty acid anion  (intracellular)
   Genes: BCG_3281c
   KEGG R01348

20. (S)-3-Hydroxyhexadecanoyl-CoA:NAD+ oxidoreductase, EC 1.1.1.211, 1.1.1.35
   H(+) + NADH(2-) + 3-oxopalmitoyl-CoA(4-) <-> NAD(+) + (S)-3-hydroxypalmitoyl-CoA  (intracellular)
   Genes: BCG_0912
   KEGG R04737

21. (S)-3-Hydroxyhexadecanoyl-CoA hydro-lyase, EC 4.2.1.17, 4.2.1.74
   H2O + (E)-hexadec-2-enoyl-CoA <-> (S)-3-hydroxypalmitoyl-CoA  (intracellular)
   Genes: BCG_0495c or BCG_0679c or BCG_0722 or BCG_0724 or BCG_0912 or BCG_0957 or BCG_1025c or BCG_1128c or BCG_1129c or BCG_1203c or BCG_1204c or BCG_1533 or BCG_1974c or BCG_2504 or BCG_2692 or BCG_2851 or BCG_3063c or BCG_3445 or BCG_3579 or BCG_3614 or BCG_3836
   KEGG R04738

22. Butanoyl-CoA:oxygen 2-oxidoreductase, EC 1.3.3.6, 1.3.8.1, 1.3.8.7, 1.3.99.-, 1.3.99.2, 1.3.99.3
   H(+) + crotonoyl-CoA(4-) + FADH2 <-> H(+) + butanoyl-CoA + FAD  (intracellular)
   Genes: BCG_0165c or BCG_0190c or BCG_0268 or BCG_1029c or BCG_3163
   KEGG R01175

23. butanoyl-CoA:acetyl-CoA C-butanoyltransferase, EC 2.3.1.155, 2.3.1.16, 2.3.1.9
   CoA + 3-oxohexanoyl-CoA <-> acetyl-CoA(4-) + butanoyl-CoA  (intracellular)
   Genes: BCG_0281 or BCG_0911 or BCG_0966c or BCG_1132c or BCG_1197 or BCG_1385 or BCG_1903 or BCG_3587 or BCG_3610 or BCG_3620c or BCG_2808c
   KEGG R01177

24. Hexanoyl-CoA:acetyl-CoA C-acyltransferase, EC 2.3.1.155, 2.3.1.16, 2.3.1.9
   CoA + 3-oxooctanoyl-CoA <-> acetyl-CoA(4-) + hexanoyl-CoA  (intracellular)
   Genes: BCG_2808c
   KEGG R04747

25. Octanoyl-CoA:acetyl-CoA C-acyltransferase, EC 2.3.1.155, 2.3.1.16, 2.3.1.9
   CoA + 3-oxodecanoyl-CoA <-> acetyl-CoA(4-) + octanoyl-CoA(4-)  (intracellular)
   Genes: BCG_2808c
   KEGG R03778

26. Decanoyl-CoA:acetyl-CoA C-acyltransferase, EC 2.3.1.155, 2.3.1.16, 2.3.1.9
   CoA + 3-oxolauroyl-CoA <-> acetyl-CoA(4-) + decanoyl-CoA  (intracellular)
   Genes: BCG_2808c
   KEGG R04742

27. Lauroyl-CoA:acetyl-CoA C-acyltransferase, EC 2.3.1.155, 2.3.1.16, 2.3.1.9
   CoA + 3-oxotetradecanoyl-CoA <-> acetyl-CoA(4-) + lauroyl-CoA(4-)  (intracellular)
   Genes: BCG_2808c
   KEGG R03858

28. myristoyl-CoA:acetylCoA C-myristoyltransferase, EC 2.3.1.155, 2.3.1.16, 2.3.1.9
   CoA + 3-oxopalmitoyl-CoA(4-) <-> acetyl-CoA(4-) + myristoyl-CoA(4-)  (intracellular)
   Genes: BCG_2808c
   KEGG R03991

29. Acetyl-CoA:acetyl-CoA C-acetyltransferase, EC 2.3.1.16, 2.3.1.9
   CoA + acetoacetyl-CoA(4-) <-> 2 acetyl-CoA(4-)  (intracellular)
   Genes: BCG_0281 or BCG_0911 or BCG_0966c or BCG_1132c or BCG_1197 or BCG_1385 or BCG_1903 or BCG_3587 or BCG_3610 or BCG_3620c
   KEGG R00238

30. Tetradecanoyl-CoA:(acceptor) 2,3-oxidoreductase, EC 1.3.3.6, 1.3.8.7, 1.3.8.8, 1.3.8.9, 1.3.99.-, 1.3.99.13, 1.3.99.3
   H(+) + myristoyl-CoA(4-) + FAD <-> H(+) + FADH2 + trans-tetradec-2-enoyl-CoA  (intracellular)
   Genes: BCG_0165c or BCG_0190c or BCG_0268 or BCG_1029c or BCG_3163
   KEGG R03990

31. Lauroyl-CoA:(acceptor) 2,3-oxidoreductase, EC 1.3.3.6, 1.3.8.7, 1.3.8.8, 1.3.99.-, 1.3.99.13, 1.3.99.3
   H(+) + lauroyl-CoA(4-) + FAD <-> H(+) + FADH2 + trans-dodec-2-enoyl-CoA(4-)  (intracellular)
   Genes: BCG_0165c or BCG_0190c or BCG_0268 or BCG_1029c or BCG_3163
   KEGG R03857

32. Decanoyl-CoA:(acceptor) 2,3-oxidoreductase, EC 1.3.3.6, 1.3.8.7, 1.3.8.8, 1.3.99.-, 1.3.99.13, 1.3.99.3
   H(+) + FADH2 + trans-dec-2-enoyl-CoA <-> H(+) + decanoyl-CoA + FAD  (intracellular)
   Genes: BCG_0165c or BCG_0190c or BCG_0268 or BCG_1029c or BCG_3163
   KEGG R04754

33. Octanoyl-CoA:oxygen 2-oxidoreductase, EC 1.3.3.6, 1.3.8.7, 1.3.8.8, 1.3.99.-, 1.3.99.13, 1.3.99.3
   H(+) + octanoyl-CoA(4-) + FAD <-> H(+) + FADH2 + trans-oct-2-enoyl-CoA  (intracellular)
   Genes: BCG_0165c or BCG_0190c or BCG_0268 or BCG_1029c or BCG_3163
   KEGG R03777

34. Hexanoyl-CoA:(acceptor) 2,3-oxidoreductase, EC 1.3.3.6, 1.3.8.1, 1.3.8.7, 1.3.8.8, 1.3.99.-, 1.3.99.13, 1.3.99.2, 1.3.99.3
   H(+) + FADH2 + trans-hex-2-enoyl-CoA <-> H(+) + hexanoyl-CoA + FAD  (intracellular)
   Genes: BCG_0165c or BCG_0190c or BCG_0268 or BCG_1029c or BCG_3163
   KEGG R04751

35. Long-chain-fatty-acid:[acyl-carrier-protein] ligase (AMP-forming), EC 6.2.1.20
   ATP + oleate + holo-[acyl-carrier protein] <-> diphosphate(3-) + AMP + acyl-[acyl-carrier protein]  (intracellular)
   Genes: BCG_1407
   KEGG R01406

36. Palmitate:CoA ligase (AMP-forming), EC 6.2.1.12, 6.2.1.3
   diphosphate(3-) + AMP + palmitoyl-CoA <-> palmitate + CoA + ATP  (intracellular)
   Genes: BCG_2202 or BCG_2203 or MetaCyc_GJW7_71_MONOMER or MetaCyc_GJW7_919_MONOMER or MetaCyc_GJW7_1627_MONOMER or MetaCyc_GJW7_2649_MONOMER or MetaCyc_GJW7_3156_MONOMER or MetaCyc_GJW7_3619_MONOMER
   KEGG R01280

37. cis,cis-3,6-Dodecadienoyl-CoA delta3-cis-delta2-trans-isomerase, EC 5.3.3.8
   trans,cis-Lauro-2,6-dienoyl-CoA <-> cis,cis-3,6-Dodecadienoyl-CoA  (intracellular)
   Genes: BCG_0912
   KEGG R04756

38. Glutaryl-CoA:(acceptor) 2,3-oxidoreductase (decarboxylating), EC 1.3.8.6, 1.3.99.7
   H(+) + CO(2) + crotonoyl-CoA(4-) + FADH2 <-> 2 H(+) + glutaryl-CoA(5-) + FAD  (intracellular)
   Genes: BCG_0437c
   KEGG R02487

39. Palmitoyl-CoA:oxygen 2-oxidoreductase, EC 1.3.3.6, 1.3.8.7, 1.3.8.8, 1.3.8.9, 1.3.99.-, 1.3.99.13, 1.3.99.3
   H(+) + palmitoyl-CoA + FAD <-> H(+) + FADH2 + (E)-hexadec-2-enoyl-CoA  (intracellular)
   Genes: BCG_0165c or BCG_0190c or BCG_0268 or BCG_1029c or BCG_3163
   KEGG R01279